metacyc_16_0_correct_with_REVERSE (sthiele/pyasp): sorgoleone biosynthesis
Organism: an organism or community that the file does not name
8 reactions.
The model file names no subsystems; reactions are grouped by the subsystem or pathway that their identifiers have in BiGG, VMH, KEGG or MetaCyc, so a group may be only a fragment of its pathway.

1. RXN-9621
   dihydrosorgoleone: C22H32O4 → 3 H+: H + sorgoleone: C22H29O4  (CCO-CYTOSOL)

2. RXN-10664
   palmitoyl-CoA: C37H62N7O17P3S + 2 a ferrocytochrome b5: + oxygen: O2 + 2 H+: H ⇌ palmitoleyl-CoA: C37H60N7O17P3S + 2 a ferricytochrome b5: + 2 H2O: H2O  (CCO-CYTOSOL)

3. RXN-9616
   palmitoleyl-CoA: C37H60N7O17P3S → 2 H+: H + 9,12-cis-hexadecadienoyl-CoA: C37H58N7O17P3S  (CCO-CYTOSOL)

4. RXN-9617
   9,12-cis-hexadecadienoyl-CoA: C37H58N7O17P3S → 2 H+: H + 9,12,15-cis-hexadecatrienoyl-CoA: C37H56N7O17P3S  (CCO-CYTOSOL)

5. RXN-9618
   3 H+: H + 9,12,15-cis-hexadecatrienoyl-CoA: C37H56N7O17P3S + 3 malonyl-CoA: C24H33N7O19P3S → 5-pentadecatrienyl resorcinol: C21H30O2 + 4 coenzyme A: C21H32N7O16P3S + 4 CO2: CO2  (CCO-CYTOSOL)

6. RXN-9619
   5-pentadecatrienyl resorcinol: C21H30O2 + S-adenosyl-L-methionine: C15H23N6O5S → H+: H + 5-pentadecatrienyl resorcinol-3-methyl ether: C22H32O2 + S-adenosyl-L-homocysteine: C14H20N6O5S  (CCO-CYTOSOL)

7. RXN-9620
   5-pentadecatrienyl resorcinol-3-methyl ether: C22H32O2 → dihydrosorgoleone: C22H32O4  (CCO-CYTOSOL)

8. RXN-11378
   dihydrosorgoleone: C22H32O4 + a methylated methyl acceptor: → methoxydihydrosorgoleone: C23H34O4 + a demethylated methyl acceptor: + H+: H  (CCO-CYTOSOL)